SRR9219933.asm1 (Gibbons-Lab/2021_microbiome_course_data): Energy Production and Conversion
Organism: an organism or community that the file does not name
3 reactions and 1 gene.
The model file names no subsystems; reactions are grouped by the subsystem or pathway that their identifiers have in BiGG, VMH, KEGG or MetaCyc, so a group may be only a fragment of its pathway.

- H+ + Pyruvate + Thiamine diphosphate → CO2 + Hydroxy ethyl Thiamin diphosphate in the cytosol. Acetolactate synthase (EC 2.2.1.6), no gene assigned. MetaNetX MNXR95272.
- Flavin adenine dinucleotide reduced + Menaquinone 7 → Flavin adenine dinucleotide oxidized + Menaquinol 7 in the cytosol. FADH2 dehydrogenase (menaquinone 7 as acceptor), no gene assigned.
- Glyceraldehyde 3-phosphate + Nicotinamide adenine dinucleotide + Phosphate → 3-Phospho-D-glyceroyl phosphate + Nicotinamide adenine dinucleotide - reduced + H+ in the cytosol. Glyceraldehyde-3-phosphate dehydrogenase, encoded by k141_46_1138.